Rickettsia_prowazekii_str._Madrid_E_SEED_model (yw595/SEED): Fatty Acid Biosynthesis FASII
Organism: Rickettsia prowazekii str. Madrid E
33 reactions and 10 genes.
The model file names no subsystems; reactions are grouped by the subsystem or pathway that their identifiers have in BiGG, VMH, KEGG or MetaCyc, so a group may be only a fragment of its pathway.

1. (3R)-3-Hydroxydecanoyl-[acyl-carrier-protein]:NADP+ oxidoreductase, EC 1.1.1.100
   NADP + (R)-3-Hydroxydecanoyl-[acyl-carrier protein] <=> NADPH + H+ + 3-oxodecanoyl-acp  (cytosol)
   Genes: peg.718

2. (3R)-3-Hydroxybutanoyl-[acyl-carrier-protein] hydro-lyase, EC 2.3.1.85
   (R)-3-Hydroxyoctanoyl-[acyl-carrier protein] <=> H2O + (2E)-Octenoyl-[acp]  (cytosol)
   Genes: peg.8

3. Octanoyl-[acyl-carrier protein]:malonyl-CoA, EC 1.3.1.9
   NADH + H+ + (2E)-Octenoyl-[acp] => NAD + Octanoyl-ACP  (cytosol)
   Genes: peg.352

4. Octanoyl-[acyl-carrier protein]:malonyl-[acyl-carrier-protein], EC 2.3.1.41
   H+ + Octanoyl-ACP + Malonyl-acyl-carrierprotein- => CO2 + 3-oxodecanoyl-acp + ACP  (cytosol)
   Genes: peg.720 and peg.727

5. CoA:apo-[acyl-carrier-protein] pantetheinephosphotransferase, EC 2.7.8.-, 2.7.8.7
   CoA + apo-ACP <=> Adenosine 3-5-bisphosphate + ACP  (cytosol)
   Genes: peg.552

6. acetyl-CoA:[acyl-carrier-protein] S-acetyltransferase, EC 2.3.1.180
   Acetyl-CoA + ACP <=> CoA + Acetyl-ACP  (cytosol)
   Genes: peg.720 and peg.727

7. Acyl-[acyl-carrier-protein]:malonyl-[acyl-carrier-protein], EC 2.3.1.41
   H+ + Malonyl-acyl-carrierprotein- + Acetyl-ACP => CO2 + Acetoacetyl-ACP + ACP  (cytosol)
   Genes: peg.720 and peg.727

8. (3R)-3-Hydroxybutanoyl-[acyl-carrier protein]:NADP+ oxidoreductase, EC 1.1.1.100
   NADP + (R)-3-Hydroxybutanoyl-[acyl-carrier protein] <=> NADPH + H+ + Acetoacetyl-ACP  (cytosol)
   Genes: peg.718

9. malonyl-ACP:[acyl-carrier-protein] transferase, EC 2.3.1.39
   Malonyl-CoA + ACP <=> CoA + Malonyl-acyl-carrierprotein-  (cytosol)
   Genes: peg.692

10. Tetradecanoyl-[acyl-carrier protein]:malonyl-[acyl-carrier-protein], EC 2.3.1.41
   H+ + Myristoyl-ACP + Malonyl-acyl-carrierprotein- => CO2 + 3-oxohexadecanoyl-acp + ACP  (cytosol)
   Genes: peg.720 and peg.727

11. (3R)-3-Hydroxypalmitoyl-[acyl-carrier-protein]:NADP+ oxidoreductase, EC 1.1.1.100
   NADP + R-3-hydroxypalmitoyl-acyl-carrierprotein- <=> NADPH + H+ + 3-oxohexadecanoyl-acp  (cytosol)
   Genes: peg.718

12. hexanoyl-[acyl-carrier protein]:malonyl-[acyl-carrier-protein], EC 2.3.1.41
   H+ + Hexanoyl-ACP + Malonyl-acyl-carrierprotein- => CO2 + 3-oxooctanoyl-acp + ACP  (cytosol)
   Genes: peg.720 and peg.727

13. (3R)-3-Hydroxyoctanoyl-[acyl-carrier-protein]:NADP+ oxidoreductase, EC 1.1.1.100
   NADP + (R)-3-Hydroxyoctanoyl-[acyl-carrier protein] <=> NADPH + H+ + 3-oxooctanoyl-acp  (cytosol)
   Genes: peg.718

14. dodecanoyl-[acyl-carrier-protein]:malonyl-[acyl-carrier-protein], EC 2.3.1.41
   H+ + Dodecanoyl-ACP + Malonyl-acyl-carrierprotein- => CO2 + 3-oxotetradecanoyl-acp + ACP  (cytosol)
   Genes: peg.720 and peg.727

15. (3R)-3-Hydroxytetradecanoyl-[acyl-carrier-protein]:NADP+, EC 1.1.1.100
   NADP + HMA <=> NADPH + H+ + 3-oxotetradecanoyl-acp  (cytosol)
   Genes: peg.718

16. Decanoyl-[acyl-carrier protein]:malonyl-[acyl-carrier-protein], EC 2.3.1.41
   H+ + Decanoyl-ACP + Malonyl-acyl-carrierprotein- => CO2 + 3-oxododecanoyl-acp + ACP  (cytosol)
   Genes: peg.720 and peg.727

17. (3R)-3-Hydroxydodecanoyl-[acyl-carrier-protein]:NADP+ oxidoreductase, EC 1.1.1.100
   NADP + D-3-Hydroxydodecanoyl-[acp] <=> NADPH + H+ + 3-oxododecanoyl-acp  (cytosol)
   Genes: peg.718

18. butyryl-[acyl-carrier protein]:malonyl-[acyl-carrier-protein], EC 2.3.1.41
   H+ + Butyryl-ACP + Malonyl-acyl-carrierprotein- => CO2 + 3-Oxohexanoyl-[acp] + ACP  (cytosol)
   Genes: peg.720 and peg.727

19. (3R)-3-Hydroxyhexanoyl-[acyl-carrier-protein]:NADP+ oxidoreductase, EC 1.1.1.100
   NADP + D-3-Hydroxyhexanoyl-[acp] <=> NADPH + H+ + 3-Oxohexanoyl-[acp]  (cytosol)
   Genes: peg.718

20. (3R)-3-Hydroxybutanoyl-[acyl-carrier-protein] hydro-lyase, EC 2.3.1.85
   (R)-3-Hydroxydecanoyl-[acyl-carrier protein] <=> H2O + (2E)-Decenoyl-[acp]  (cytosol)
   Genes: peg.8

21. Decanoyl-[acyl-carrier protein]:malonyl-CoA, EC 1.3.1.9
   NADH + H+ + (2E)-Decenoyl-[acp] => NAD + Decanoyl-ACP  (cytosol)
   Genes: peg.352

22. (3R)-3-Hydroxybutanoyl-[acyl-carrier-protein] hydro-lyase, EC 2.3.1.85
   D-3-Hydroxyhexanoyl-[acp] <=> H2O + (2E)-Hexenoyl-[acp]  (cytosol)
   Genes: peg.8

23. Hexanoyl-[acyl-carrier protein]:malonyl-CoA, EC 1.3.1.9
   NADH + H+ + (2E)-Hexenoyl-[acp] => NAD + Hexanoyl-ACP  (cytosol)
   Genes: peg.352

24. (3R)-3-Hydroxypalmitoyl-[acyl-carrier-protein] hydro-lyase, EC 2.3.1.85
   R-3-hydroxypalmitoyl-acyl-carrierprotein- <=> H2O + (2E)-Hexadecenoyl-[acp]  (cytosol)
   Genes: peg.8

25. Hexadecanoyl-[acyl-carrier protein]:malonyl-CoA, EC 1.3.1.9
   NADH + H+ + (2E)-Hexadecenoyl-[acp] => NAD + hexadecanoyl-acp  (cytosol)
   Genes: peg.352

26. (3R)-3-Hydroxybutanoyl-[acyl-carrier-protein] hydro-lyase, EC 4.2.1.58
   (R)-3-Hydroxybutanoyl-[acyl-carrier protein] <=> H2O + But-2-enoyl-[acyl-carrier protein]  (cytosol)
   Genes: peg.8

27. Butyryl-[acyl-carrier protein]:malonyl-CoA, EC 1.3.1.9
   NADH + H+ + But-2-enoyl-[acyl-carrier protein] => NAD + Butyryl-ACP  (cytosol)
   Genes: peg.352

28. (3R)-3-Hydroxybutanoyl-[acyl-carrier-protein] hydro-lyase, EC 2.3.1.85
   D-3-Hydroxydodecanoyl-[acp] <=> H2O + (2E)-Dodecenoyl-[acp]  (cytosol)
   Genes: peg.8

29. Dodecanoyl-[acyl-carrier protein]:malonyl-CoA, EC 1.3.1.9
   NADH + H+ + (2E)-Dodecenoyl-[acp] => NAD + Dodecanoyl-ACP  (cytosol)
   Genes: peg.352

30. (3R)-3-Hydroxypalmitoyl-[acyl-carrier-protein] hydro-lyase, EC 2.3.1.85
   HMA <=> H2O + (2E)-Tetradecenoyl-[acp]  (cytosol)
   Genes: peg.8

31. Tetradecanoyl-[acyl-carrier protein]:malonyl-CoA, EC 1.3.1.9
   NADH + H+ + (2E)-Tetradecenoyl-[acp] => NAD + Myristoyl-ACP  (cytosol)
   Genes: peg.352

32. Acetyl-CoA:carbon-dioxide ligase (ADP-forming), EC 6.4.1.2
   Acetyl-CoA + Carboxybiotin-carboxyl-carrier protein <=> Malonyl-CoA + Holo-[carboxylase]  (cytosol)
   Genes: peg.590

33. biotin-carboxyl-carrier-protein:carbon-dioxide ligase (ADP-forming), EC 6.3.4.14
   ATP + H2CO3 + Holo-[carboxylase] <=> ADP + Phosphate + H+ + Carboxybiotin-carboxyl-carrier protein  (cytosol)
   Genes: peg.510 and peg.589